One subsystem of OptFlux repository model iJR904, a genome-scale metabolic model of Escherichia coli str. K-12 substr. MG1655: 4 reactions and 4 genes.

1. allantoinase, EC 3.5.2.5
   Allantoin + H2O → Allantoate + H+  (cytosol)
   Genes: allB [b0512]

2. Allantoate amidinohydrolase, EC 3.5.3.4
   Allantoate + H2O → (-)-Ureidoglycolate + Urea  (cytosol)
   Genes: allC [b0516]

3. Ureidoglycolate hydrolase, EC 3.5.3.19
   2 H+ + H2O + (-)-Ureidoglycolate → CO2 + Glyoxylate + 2 Ammonium  (cytosol)
   Genes: allA [b0505]

4. Cyanate aminohydrolase, EC 4.2.1.104
   Cyanate + 3 H+ + Bicarbonate → 2 CO2 + Ammonium  (cytosol)
   Genes: cynS [b0340]

Genes: allC, allB, cynS, allA

Subsystem: Nitrogen Metabolism